AGORA2 Bacillus cereus F65185: Histidine metabolism
Organism: Bacillus cereus F65185
21 reactions and 36 genes.

reaction | equation | compartment | EC | gene rule | PMID
4-imidazolone-5-propanoate:oxygen oxidoreductase | Hydrogen peroxide + Hydantoin-5-propionate ⇌ 4-Imidazolone-5-propanoate + H2O + O2 | cytosol | - | WP_000940073.1 | -
Imidazolonepropionase | 4-Imidazolone-5-propanoate + H2O → N-Formimidoyl-L-glutamate + H+ | cytosol | 3.5.2.7 | (BCERE0025_RS16395 or WP_000887537.1) or (WP_000711563.1 or BCERE0025_RS00775) | -
formimidoylglutamase | N-Formimidoyl-L-glutamate + H2O + H+ → Formamide + L-glutamate | cytosol | 3.5.3.8 | BCERE0025_RS16400 or BCERE0025_RS01480 | -
Histidinol-phosphate aminotransferase (EC 2.6.1.9) | 2-Oxoglutarate + L-Histidinol phosphate ⇌ L-glutamate + 3-(Imidazol-4-yl)-2-oxopropyl phosphate | cytosol | 2.6.1.9 | 526989.3.3744_9.peg or 526989.3.5143_9.peg | -
ATP phosphoribosyltransferase | ATP + 5-Phospho-alpha-D-ribose 1-diphosphate → Diphosphate + 1-(5-Phosphoribosyl)-ATP | cytosol | 2.4.2.17 | 526989.3.3630_2.peg | -
phosphoribosyl-ATP pyrophosphatase | H2O + 1-(5-Phosphoribosyl)-ATP → H+ + Diphosphate + 1-(5-Phosphoribosyl)-AMP | cytosol | 3.6.1.31 | 526989.3.3638_4.peg | -
phosphoribosyl-AMP cyclohydrolase | H2O + 1-(5-Phosphoribosyl)-AMP → 1-(5-Phosphoribosyl)-5-[(5-phosphoribosylamino)methylideneamino]imidazole-4-carboxamide | cytosol | 3.5.4.19 | 526989.3.3637_5.peg | -
1-(5-phosphoribosyl)-5-[(5-phosphoribosylamino)methylideneamino)imidazole-4-carboxamide isomerase | 1-(5-Phosphoribosyl)-5-[(5-phosphoribosylamino)methylideneamino]imidazole-4-carboxamide ⇌ 5-[(5-phospho-1-deoxyribulos-1-ylamino)methylideneamino]-1-(5-phosphoribosyl)imidazole-4-carboxamide | cytosol | 5.3.1.16 | 526989.3.3635_6.peg | -
Imidazole-glycerol-3-phosphate synthase | L-glutamine + 5-[(5-phospho-1-deoxyribulos-1-ylamino)methylideneamino]-1-(5-phosphoribosyl)imidazole-4-carboxamide → 5-Amino-1-(5-Phospho-D-ribosyl)imidazole-4-carboxamide + D-erythro-1-(Imidazol-4-yl)glycerol 3-phosphate + L-glutamate + H+ | cytosol | 2.4.2.- | 526989.3.3634_7.peg | -
imidazoleglycerol-phosphate dehydratase | D-erythro-1-(Imidazol-4-yl)glycerol 3-phosphate → H2O + 3-(Imidazol-4-yl)-2-oxopropyl phosphate | cytosol | 4.2.1.19 | 526989.3.3633_8.peg | -
histidinol-phosphatase | H2O + L-Histidinol phosphate → L-Histidinol + phosphate | cytosol | 3.1.3.15 | 526989.3.3639_11.peg or 526989.3.4414_14.peg or 526989.3.4415_14.peg | -
histidinol dehydrogenase | H2O + L-Histidinol + 2 NAD+ → 3 H+ + L-histidine + 2 NADH | cytosol | 1.1.1.23 | 526989.3.3632_15.peg | -
Formation of Methyl-Histidine | S-Adenosyl-L-methionine + L-histidine ⇌ 3-Methylhistidine + S-Adenosyl-L-homocysteine + H+ | cytosol | - | BCERE0025_RS05595 or WP_000444386.1 | -
Histidase | L-histidine → Ammonium + Urocanate | cytosol | 4.3.1.3 | WP_000631881.1 or BCERE0025_RS16385 | -
Urocanase | H2O + Urocanate → 4-Imidazolone-5-propanoate | cytosol | 4.2.1.49 | WP_000416946.1 or BCERE0025_RS16390 | -
Acetyl-CoA:L-histidine N-acetyltransferase | Acetyl-CoA + L-histidine ⇌ CoA + H+ + N-Acetyl-L-histidine | cytosol | - | BCERE0025_RS27095 or WP_000288158.1 | -
L-histidinol:NAD+ oxidoreductase | L-Histidinol + NAD+ ⇌ H+ + L-Histidinal + NADH | cytosol | - | (WP_000490301.1 or BCERE0025_RS06720 or WP_000402913.1) or (WP_000490301.1 or WP_000402913.1 or BCERE0025_RS06720) | -
L-histidinal:NAD+ oxidoreductase | H2O + L-Histidinal + NAD+ → 2 H+ + L-histidine + NADH | cytosol | - | (BCERE0025_RS06720 or WP_000402913.1 or WP_000490301.1) or (WP_000490301.1 or WP_000402913.1 or BCERE0025_RS06720) | -
Imidazole Acetaldeyde Dehydrogenase | H2O + imidazole-4-acetaldehyde + NAD+ → 2 H+ + imidazol-4-ylacetate + NADH | cytosol | 1.2.1.3 | WP_000716458.1 or BCERE0025_RS16935 or WP_000028382.1 or BCERE0025_RS05930 | -
iad[c] amidohydrolase | H2O + Indole-3-acetamide → indole-3-acetate + Ammonium | cytosol | 3.5.1.4 | BCERE0025_RS19490 | -
N-Formyl-L-aspartate amidohydrolase | H2O + N-Formyl-L-aspartate ⇌ L-aspartate + Formate | cytosol | - | BCERE0025_RS10380 | -